One subsystem of AGORA2 Klebsiella pneumoniae subsp pneumoniae KPNIH7, a genome-scale metabolic model of Klebsiella pneumoniae subsp pneumoniae KPNIH7, version 2.01: 11 reactions and 16 genes.
Reactions are grouped by the subsystem they have in other AGORA2 strains.

1. D-Glutamate hydro-lyase (cyclizing)
   D-Glutamate <=> 5-Oxo-D-proline + H2O  (cytoplasm)
   Genes: KPNIH7_RS25930

2. glutamate racemase, EC 5.1.1.3
   D-Glutamate <=> L-glutamate  (cytoplasm)
   Genes: 1094167.3.3673.peg
   MetaNetX MNXR31606

3. L-Alanine Transaminase, EC 2.6.1.2
   2-Oxoglutarate + L-alanine <=> L-glutamate + Pyruvate  (cytoplasm)
   Genes: 1094167.3.1002.peg
   Rhea 19456; KEGG R00258; MetaNetX MNXR95698

4. ATP:L-glutamate 1-phosphotransferase
   ATP + L-glutamate + H+ <=> ADP + L-Glutamyl 1-phosphate  (cytoplasm)
   Genes: WP_002916508.1 or KPNIH7_RS19175

5. Glutamine Synthetase, EC 6.3.1.2
   ATP + L-glutamate + Ammonium => ADP + L-glutamine + H+ + phosphate  (cytoplasm)
   Genes: 1094167.3.3756_18.peg
   Rhea 16172; KEGG R00253; MetaNetX MNXR100024

6. glutaminase, EC 1.4.1.13, 1.4.7.1, 3.5.1.2, 3.5.1.38, 4.3.3.6, 6.3.4.2, 6.3.5.2, 6.3.5.4, 6.3.5.5
   L-glutamine + H2O => L-glutamate + Ammonium  (cytoplasm)
   Genes: 1094167.3.2815.peg
   Rhea 15892; KEGG R00256; MetaNetX MNXR100030

7. Glutamate Decarboxylase, EC 4.1.1.15
   L-glutamate + H+ => 4-Aminobutanoate + CO2  (cytoplasm)
   Genes: WP_002916576.1
   Rhea 17788; KEGG R00261; MetaNetX MNXR95942

8. 4-aminobutyrate transaminase, EC 2.6.1.19
   4-Aminobutanoate + 2-Oxoglutarate => L-glutamate + Succinic semialdehyde  (cytoplasm)
   Genes: KPNIH7_RS18020 or KPNIH7_RS26155

9. glutamate dehydrogenase (NADP), EC 1.4.1.4
   L-glutamate + H2O + NADP+ <=> 2-Oxoglutarate + H+ + NADPH + Ammonium  (cytoplasm)
   Genes: 1094167.3.3957_8.peg
   MetaNetX MNXR82980

10. L-Glutamate:NADP+ oxidoreductase (transaminating), EC 1.4.1.13
   2 L-glutamate + NADP+ <=> 2-Oxoglutarate + L-glutamine + H+ + NADPH  (cytoplasm)
   Genes: (KPNIH7_RS07230 or KPNIH7_RS24150) and KPNIH7_RS24145
   MetaNetX MNXR31609

11. glutamate synthase (NADH2), EC 1.4.1.13
   2-Oxoglutarate + L-glutamine + H+ + NADH => 2 L-glutamate + NAD+  (cytoplasm)
   Genes: 1094167.3.699_2.peg or 1094167.3.700_1.peg
   MetaNetX MNXR31608

Subsystem: Glutamate metabolism